C5-Branched dibasic acid metabolism in Mycobacterium paratuberculosis (strain ATCC BAA-968 / K-10)
Subsystem of Path2Models BMID000000141884, a genome-scale metabolic model of Mycobacterium paratuberculosis (strain ATCC BAA-968 / K-10). It holds 5 reactions and 14 genes.
The model assigns no subsystems; reactions are grouped by the KEGG pathway of their KEGG reaction, so a group may be only a fragment of its pathway. Arrows are two-way because the pipeline did not curate directions.

reaction | equation | compartment | EC | gene rule | PMID
R03898 | H2O + citraconate(2-) ⇌ D-erythro-3-methylmalate(2-) | intracellular | 4.2.1.35 | MAP2255 or MAP2256 or MAP3025c or MAP3026c | -
(2R,3S)-3-methylmalate:NAD+ oxidoreductase | NADH(2-) + CO(2) + 2-oxobutanoate ⇌ D-erythro-3-methylmalate(2-) + NAD(+) | intracellular | 1.1.1.85, 1.1.1.n5 | MAP3032c | -
(R)-2-Methylmalate hydro-lyase | H2O + citraconate(2-) ⇌ D-citramalate(2-) | intracellular | 4.2.1.35 | MAP2255 or MAP2256 or MAP3025c or MAP3026c | -
pyruvate:pyruvate acetaldehydetransferase (decarboxylating) | H(+) + 2 pyruvate ⇌ CO(2) + 2-acetyllactate | intracellular | 2.2.1.6, 4.1.3.18 | MAP0553 or MAP1532 or MAP1533 or MAP3000c or MAP3037c or MAP3038c or MAP3675 | -
Itaconate:CoA ligase (ADP-forming) | CoA + itaconate(2-) + ATP ⇌ itaconyl-CoA(5-) + ADP + phosphate | intracellular | 6.2.1.5 | MAP0896 or MAP0897 | -

Genes: MAP2255, MAP2256, MAP3025c, MAP3026c, MAP3032c, MAP0553, MAP1532, MAP1533, MAP3000c, MAP3037c, MAP3038c, MAP3675, MAP0896, MAP0897